A KEGG organism pathway
Organism: Arthrobacter sp. EM1 (Prokaryotes > Bacteria > Actinomycetota > Arthrobacter)
Derived from the reference map by orthology, which does not show that the pathway is active here.
Only part of this genome's gene assignments is listed here.

## Reactions
  Phenylacetic acid => Phenylacetyl-CoA. ATP + Phenylacetic acid + CoA <=> AMP + Diphosphate + Phenylacetyl-CoA (R02539, EC 6.2.1.30). Catalysed by phenylacetate-CoA ligase: paaF (QI450_13490).
  Phenylacetyl-CoA => 2-(1,2-Epoxy-1,2-dihydrophenyl)acetyl-CoA. Phenylacetyl-CoA + Oxygen + NADPH + H+ <=> 2-(1,2-Epoxy-1,2-dihydrophenyl)acetyl-CoA + H2O + NADP+ (R09838, EC 1.14.13.149). Catalysed by ring-1,2-phenylacetyl-CoA epoxidase subunit PaaA: paaA (QI450_13430); ring-1,2-phenylacetyl-CoA epoxidase subunit PaaB: paaB (QI450_13425); ring-1,2-phenylacetyl-CoA epoxidase subunit PaaC: paaC (QI450_13420); ring-1,2-phenylacetyl-CoA epoxidase subunit PaaD: paaJ (QI450_13415); ring-1,2-phenylacetyl-CoA epoxidase subunit PaaE: paaK (QI450_13410).
  Phenylpyruvate <=> L-Phenylalanine. L-Phenylalanine + 2-Oxoglutarate <=> Phenylpyruvate + L-Glutamate (R00694, EC 2.6.1.1). Catalysed by aspartate aminotransferase: QI450_04150.
  2-Phenylacetamide => Phenylacetic acid. 2-Phenylacetamide + H2O <=> Phenylacetic acid + Ammonia (R02540, EC 3.5.1.4). Catalysed by amidase: QI450_17180.

This pathway is Phenylalanine metabolism - Arthrobacter sp. EM1.
KEGG pathway arte00360
Class: Metabolism > Amino acid metabolism
